SRR9222191.asm1 (Gibbons-Lab/2021_microbiome_course_data): Valine, leucine and isoleucine degradation
Organism: an organism or community that the file does not name
4 reactions and 1 gene.
The model file names no subsystems; reactions are grouped by the subsystem or pathway that their identifiers have in BiGG, VMH, KEGG or MetaCyc, so a group may be only a fragment of its pathway.

- 2-Methylprop-2-enoyl-CoA + H2O => (S)-3-Hydroxyisobutyryl-CoA in the cytosol. 3-hydroxyacyl-CoA dehydratase (3-hydroxyisobutyryl-CoA) (mitochondria) (EC 4.2.1.17), no gene assigned. Rhea 31175, 31176; KEGG R04224; MetaNetX MNXR138263.
- 4-Methyl-2-oxopentanoate + CoA + NAD+ <=> CO2 + Isovaleryl-CoA + NADH in the cytosol. 2-oxoisovalerate dehydrogenase (acylating; 4-methyl-2-oxopentaoate) (EC 1.2.1.25), encoded by k79_73_2. Rhea 25177, 25178; KEGG R01651; MetaNetX MNXR102172.
- 3-Methyl-2-oxobutanoate + CoA + NAD+ => CO2 + Isobutyryl-CoA + NADH in the cytosol. 2-oxoisovalerate dehydrogenase (acylating; 3-methyl-2-oxobutanoate) (EC 1.2.1.25), encoded by k79_73_2. Rhea 13997, 13998; KEGG R01210; MetaNetX MNXR102173.
- (S)-3-Methyl-2-oxopentanoate + CoA + NAD+ => 2-Methylbutanoyl-CoA + CO2 + NADH in the cytosol. 2-oxoisovalerate dehydrogenase (acylating; 3-methyl-2-oxopentanoate) (EC 1.2.1.25), encoded by k79_73_2. Rhea 30907, 30908; MetaNetX MNXR102174.